Pseudomonas_E_iridis_S13_bc10_testmultiplegenomes (TheMEMOLab/SalmonMicrobialGenomeAtlas_SMGA): Exchange and demand reactions
Organism: an organism or community that the file does not name
7 reactions.

Boundary reactions, cytosol, both ways: S-Adenosyl-4-methylthio-2-oxobutanoate.
Boundary reactions, extracellular space, both ways: Methane; M02382; L Cystine; Enterochelin; Fe-enterobactin; Ubiquinol-8.